Cardiolipin Biosynthesis CL(18:1(9Z)/16:1(9Z)/16:0/22:6(4Z,7Z,10Z,13Z,16Z,19Z)) (SMP0214247)

Organism: Homo sapiens
Category: Metabolite Pathway / Metabolic

Description
Cardiolipin (CL) is an important component of the inner mitochondrial membrane where it constitutes about 20% of the total lipid composition. It is essential for the optimal function of numerous enzymes that are involved in mitochondrial energy metabolism (Wikipedia). Cardiolipin biosynthesis occurs mainly in the mitochondria, but there also exists an alternative synthesis route for CDP-diacylglycerol that takes place in the endoplasmic reticulum. This second route may supplement this pathway. All membrane-localized enzymes are coloured dark green in the image. First, dihydroxyacetone phosphate (or glycerone phosphate) from glycolysis is used by the cytosolic enzyme glycerol-3-phosphate dehydrogenase [NAD(+)] to synthesize sn-glycerol 3-phosphate. Second, the mitochondrial outer membrane enzyme glycerol-3-phosphate acyltransferase esterifies an acyl-group to the sn-1 position of sn-glycerol 3-phosphate to form 1-acyl-sn-glycerol 3-phosphate (lysophosphatidic acid or LPA). Third, the enzyme 1-acyl-sn-glycerol-3-phosphate acyltransferase converts LPA into phosphatidic acid (PA or 1,2-diacyl-sn-glycerol 3-phosphate) by esterifying an acyl-group to the sn-2 position of the glycerol backbone. PA is then transferred to the inner mitochondrial membrane to continue cardiolipin synthesis. Fourth, magnesium-dependent phosphatidate cytidylyltransferase catalyzes the conversion of PA into CDP-diacylglycerol. Fifth, CDP-diacylglycerol--glycerol-3-phosphate 3-phosphatidyltransferase synthesizes phosphatidylglycerophosphate (PGP). Sixth, phosphatidylglycerophosphatase and protein-tyrosine phosphatase dephosphorylates PGP to form phosphatidylglycerol (PG). Last, cardiolipin synthase catalyzes the synthesis of cardiolipin by transferring a phosphatidyl group from a second CDP-diacylglycerol to PG. It requires a divalent metal cation cofactor.

Reactions among these elements
1. Dihydroxyacetone phosphate + NADH => Glycerol 3-phosphate + NAD; catalysed by Glycerol-3-phosphate dehydrogenase [NAD(+)], cytoplasmic (GPD1)
2. Oleoyl-CoA + Glycerol 3-phosphate => Coenzyme A + LysoPA(18:1(9Z)/0:0); catalysed by Glycerol-3-phosphate acyltransferase (GPAM), glycerol-3-phosphate acyltransferase
3. LysoPA(18:1(9Z)/0:0) + Palmitoleyl-CoA => PA(18:1(9Z)/16:1(9Z)) + Coenzyme A; catalysed by 1-Acyl-sn-glycerol-3-phosphate acyltransferase epsilon (AGPAT5)
4. Cytidine triphosphate + PA(18:1(9Z)/16:1(9Z)) => Pyrophosphate + CDP-DG(18:1(9Z)/16:1(9Z)); catalysed by Phosphatidate cytidylyltransferase 2 (CDS2)
5. CDP-DG(18:1(9Z)/16:1(9Z)) + Glycerol 3-phosphate => PGP(18:1(9Z)/16:1(9Z)) + Cytidine monophosphate; catalysed by CDP-diacylglycerol--glycerol-3-phosphate 3-phosphatidyltransferase, mitochondrial (PGS1)

Proteins
Glycerol-3-phosphate dehydrogenase [NAD(+)], cytoplasmic (GPD1, P21695); 1-Acyl-sn-glycerol-3-phosphate acyltransferase epsilon (AGPAT5, Q9NUQ2); Phosphatidate cytidylyltransferase 2 (CDS2, O95674); CDP-diacylglycerol--glycerol-3-phosphate 3-phosphatidyltransferase, mitochondrial (PGS1, Q32NB8); Phosphatidylglycerophosphatase and protein-tyrosine phosphatase 1 (PTPMT1, Q8WUK0); Cardiolipin synthase (CRLS1, Q9UJA2); Glycerol-3-phosphate acyltransferase

Genes in the diagram
GPAM

Metabolites
CDP-DG(16:0/22:6(4Z,7Z,10Z,13Z,16Z,19Z)); CDP-DG(18:1(9Z)/16:1(9Z)); Coenzyme A; Cytidine monophosphate; Cytidine triphosphate; Dihydroxyacetone phosphate; Glycerol 3-phosphate; Hydrogen Ion; LysoPA(18:1(9Z)/0:0); NAD; NADH; Oleoyl-CoA; PA(18:1(9Z)/16:1(9Z)); Palmitoleyl-CoA; PG(16:0/16:0); PGP(18:1(9Z)/16:1(9Z)); Phosphate; Pyrophosphate; Water

References
PMID 16678169, PMID 21173190, PMID 22409430, PMID 18238778, PMID 24549054, PMID 7772607, PMID 14702039, PMID 17974005